Fatty acid elongation in an organism or community that the file does not name
Subsystem of Psychrobacter_sp_A1_bc48_testmultiplegenomes (TheMEMOLab/SalmonMicrobialGenomeAtlas_SMGA), a genome-scale metabolic model of an organism or community that the file does not name. It holds 14 reactions and 13 genes.
The model file names no subsystems; reactions are grouped by the subsystem or pathway that their identifiers have in BiGG, VMH, KEGG or MetaCyc, so a group may be only a fragment of its pathway.

1. butanoyl CoA acetyl CoA C butanoyltransferase (R_rxn00874), EC 2.3.1.16, 2.3.1.9
   Acetyl-CoA + Butanoyl-CoA ⇌ Coenzyme A + 3-Oxohexanoyl-CoA  (cytosol)
   Genes: (Psychrobacter_sp._A1_bc48__testmultiplegenomes.RAST.CDS.3009 or Psychrobacter_sp._A1_bc48__testmultiplegenomes.RAST.CDS.1048 or Psychrobacter_sp._A1_bc48__testmultiplegenomes.RAST.CDS.2133 or Psychrobacter_sp._A1_bc48__testmultiplegenomes.RAST.CDS.590) or (Psychrobacter_sp._A1_bc48__testmultiplegenomes.RAST.CDS.1048 or Psychrobacter_sp._A1_bc48__testmultiplegenomes.RAST.CDS.590 or Psychrobacter_sp._A1_bc48__testmultiplegenomes.RAST.CDS.1429)

2. S hydroxyhexanoyl CoA NAD plus oxidoreductase (R_rxn03249), EC 1.1.1.211, 1.1.1.35
   Nicotinamide adenine dinucleotide + (S)-3-Hydroxyhexanoyl-CoA ⇌ H+ + Nicotinamide adenine dinucleotide - reduced + 3-Oxohexanoyl-CoA  (cytosol)
   Genes: Psychrobacter_sp._A1_bc48__testmultiplegenomes.RAST.CDS.1049 or Psychrobacter_sp._A1_bc48__testmultiplegenomes.RAST.CDS.3011 or Psychrobacter_sp._A1_bc48__testmultiplegenomes.RAST.CDS.1428

3. Palmitoyl CoA hydrolase (R_rxn00943), EC 3.1.2.2, 3.1.2.22
   H2O + Palmitoyl-CoA (n-C16:0CoA) → H+ + Coenzyme A + Hexadecanoate (n-C16:0)  (cytosol)
   Genes: Psychrobacter_sp._A1_bc48__testmultiplegenomes.RAST.CDS.3084

4. Octanoyl CoA acetyl CoA C acyltransferase (R_rxn02680), EC 2.3.1.16
   Acetyl-CoA + Octanoyl-CoA (n-C8:0CoA) ⇌ Coenzyme A + 3-Oxodecanoyl-CoA  (cytosol)
   Genes: (Psychrobacter_sp._A1_bc48__testmultiplegenomes.RAST.CDS.2133 or Psychrobacter_sp._A1_bc48__testmultiplegenomes.RAST.CDS.1048 or Psychrobacter_sp._A1_bc48__testmultiplegenomes.RAST.CDS.3009 or Psychrobacter_sp._A1_bc48__testmultiplegenomes.RAST.CDS.590) or (Psychrobacter_sp._A1_bc48__testmultiplegenomes.RAST.CDS.3009 or Psychrobacter_sp._A1_bc48__testmultiplegenomes.RAST.CDS.1048 or Psychrobacter_sp._A1_bc48__testmultiplegenomes.RAST.CDS.2133 or Psychrobacter_sp._A1_bc48__testmultiplegenomes.RAST.CDS.590)

5. myristoyl CoA acetylCoA C myristoyltransferase (R_rxn02804), EC 2.3.1.155, 2.3.1.16
   Acetyl-CoA + Tetradecanoyl-CoA (n-C14:0CoA) ⇌ Coenzyme A + 3-Oxohexadecanoyl-CoA  (cytosol)
   Genes: Psychrobacter_sp._A1_bc48__testmultiplegenomes.RAST.CDS.590 or Psychrobacter_sp._A1_bc48__testmultiplegenomes.RAST.CDS.2133 or Psychrobacter_sp._A1_bc48__testmultiplegenomes.RAST.CDS.1048 or Psychrobacter_sp._A1_bc48__testmultiplegenomes.RAST.CDS.3009

6. S 3 Hydroxydodecanoyl CoA hydro lyase (R_rxn02911), EC 4.2.1.17, 4.2.1.74
   (S)-3-Hydroxydodecanoyl-CoA ⇌ H2O + Trans-Dodec-2-enoyl-CoA  (cytosol)
   Genes: (Psychrobacter_sp._A1_bc48__testmultiplegenomes.RAST.CDS.3011 or Psychrobacter_sp._A1_bc48__testmultiplegenomes.RAST.CDS.213 or Psychrobacter_sp._A1_bc48__testmultiplegenomes.RAST.CDS.1428 or Psychrobacter_sp._A1_bc48__testmultiplegenomes.RAST.CDS.710 or Psychrobacter_sp._A1_bc48__testmultiplegenomes.RAST.CDS.2321) or Psychrobacter_sp._A1_bc48__testmultiplegenomes.RAST.CDS.1538

7. S 3 Hydroxyhexadecanoyl CoA hydro lyase (R_rxn03240), EC 4.2.1.17, 4.2.1.74
   (S)-3-Hydroxyhexadecanoyl-CoA ⇌ H2O + Trans-Hexadec-2-enoyl-CoA  (cytosol)
   Genes: (Psychrobacter_sp._A1_bc48__testmultiplegenomes.RAST.CDS.1428 or Psychrobacter_sp._A1_bc48__testmultiplegenomes.RAST.CDS.213 or Psychrobacter_sp._A1_bc48__testmultiplegenomes.RAST.CDS.3011 or Psychrobacter_sp._A1_bc48__testmultiplegenomes.RAST.CDS.2321 or Psychrobacter_sp._A1_bc48__testmultiplegenomes.RAST.CDS.710) or Psychrobacter_sp._A1_bc48__testmultiplegenomes.RAST.CDS.1538

8. S 3 Hydroxytetradecanoyl CoA hydro lyase (R_rxn03241), EC 4.2.1.17, 4.2.1.74
   (S)-3-Hydroxytetradecanoyl-CoA ⇌ H2O + Trans-Tetradec-2-enoyl-CoA  (cytosol)
   Genes: (Psychrobacter_sp._A1_bc48__testmultiplegenomes.RAST.CDS.710 or Psychrobacter_sp._A1_bc48__testmultiplegenomes.RAST.CDS.2321 or Psychrobacter_sp._A1_bc48__testmultiplegenomes.RAST.CDS.3011 or Psychrobacter_sp._A1_bc48__testmultiplegenomes.RAST.CDS.213 or Psychrobacter_sp._A1_bc48__testmultiplegenomes.RAST.CDS.1428) or Psychrobacter_sp._A1_bc48__testmultiplegenomes.RAST.CDS.1538

9. Decanoyl CoA acetyl CoA C acyltransferase (R_rxn03243), EC 2.3.1.16
   Acetyl-CoA + Decanoyl-CoA (n-C10:0CoA) ⇌ Coenzyme A + 3-Oxododecanoyl-CoA  (cytosol)
   Genes: (Psychrobacter_sp._A1_bc48__testmultiplegenomes.RAST.CDS.590 or Psychrobacter_sp._A1_bc48__testmultiplegenomes.RAST.CDS.1048 or Psychrobacter_sp._A1_bc48__testmultiplegenomes.RAST.CDS.3009 or Psychrobacter_sp._A1_bc48__testmultiplegenomes.RAST.CDS.2133) or (Psychrobacter_sp._A1_bc48__testmultiplegenomes.RAST.CDS.2133 or Psychrobacter_sp._A1_bc48__testmultiplegenomes.RAST.CDS.3009 or Psychrobacter_sp._A1_bc48__testmultiplegenomes.RAST.CDS.1048 or Psychrobacter_sp._A1_bc48__testmultiplegenomes.RAST.CDS.590)

10. S Hydroxydecanoyl CoA hydro lyase (R_rxn03245), EC 4.2.1.17, 4.2.1.74
   (S)-3-Hydroxydecanoyl-CoA ⇌ H2O + Trans-Dec-2-enoyl-CoA  (cytosol)
   Genes: (Psychrobacter_sp._A1_bc48__testmultiplegenomes.RAST.CDS.3011 or Psychrobacter_sp._A1_bc48__testmultiplegenomes.RAST.CDS.1428 or Psychrobacter_sp._A1_bc48__testmultiplegenomes.RAST.CDS.213 or Psychrobacter_sp._A1_bc48__testmultiplegenomes.RAST.CDS.710 or Psychrobacter_sp._A1_bc48__testmultiplegenomes.RAST.CDS.2321) or Psychrobacter_sp._A1_bc48__testmultiplegenomes.RAST.CDS.1538

11. S Hydroxyoctanoyl CoA hydro lyase (R_rxn03247), EC 4.2.1.17, 4.2.1.74
   (S)-3-Hydroxyoctanoyl-CoA ⇌ H2O + Trans-Oct-2-enoyl-CoA  (cytosol)
   Genes: (Psychrobacter_sp._A1_bc48__testmultiplegenomes.RAST.CDS.3011 or Psychrobacter_sp._A1_bc48__testmultiplegenomes.RAST.CDS.213 or Psychrobacter_sp._A1_bc48__testmultiplegenomes.RAST.CDS.1428 or Psychrobacter_sp._A1_bc48__testmultiplegenomes.RAST.CDS.710 or Psychrobacter_sp._A1_bc48__testmultiplegenomes.RAST.CDS.2321) or Psychrobacter_sp._A1_bc48__testmultiplegenomes.RAST.CDS.1538

12. Hexanoyl CoA acetyl CoA C acyltransferase (R_rxn03248), EC 2.3.1.16
   Acetyl-CoA + Hexanoyl-CoA (n-C6:0CoA) ⇌ Coenzyme A + 3-Oxooctanoyl-CoA  (cytosol)
   Genes: Psychrobacter_sp._A1_bc48__testmultiplegenomes.RAST.CDS.590 or Psychrobacter_sp._A1_bc48__testmultiplegenomes.RAST.CDS.2133 or Psychrobacter_sp._A1_bc48__testmultiplegenomes.RAST.CDS.3009 or Psychrobacter_sp._A1_bc48__testmultiplegenomes.RAST.CDS.1048

13. S Hydroxyhexanoyl CoA hydro lyase (R_rxn03250), EC 4.2.1.-, 4.2.1.17, 4.2.1.74
   (S)-3-Hydroxyhexanoyl-CoA ⇌ H2O + Trans-Hex-2-enoyl-CoA  (cytosol)
   Genes: Psychrobacter_sp._A1_bc48__testmultiplegenomes.RAST.CDS.1538 or (Psychrobacter_sp._A1_bc48__testmultiplegenomes.RAST.CDS.3011 or Psychrobacter_sp._A1_bc48__testmultiplegenomes.RAST.CDS.213 or Psychrobacter_sp._A1_bc48__testmultiplegenomes.RAST.CDS.1428 or Psychrobacter_sp._A1_bc48__testmultiplegenomes.RAST.CDS.710 or Psychrobacter_sp._A1_bc48__testmultiplegenomes.RAST.CDS.2321)

14. Lauroyl CoA acetyl CoA C acyltransferase (R_rxn06510), EC 2.3.1.16
   Acetyl-CoA + Dodecanoyl-CoA (n-C12:0CoA) ⇌ Coenzyme A + 3-Oxotetradecanoyl-CoA  (cytosol)
   Genes: (Psychrobacter_sp._A1_bc48__testmultiplegenomes.RAST.CDS.3009 or Psychrobacter_sp._A1_bc48__testmultiplegenomes.RAST.CDS.1048 or Psychrobacter_sp._A1_bc48__testmultiplegenomes.RAST.CDS.2133 or Psychrobacter_sp._A1_bc48__testmultiplegenomes.RAST.CDS.590) or (Psychrobacter_sp._A1_bc48__testmultiplegenomes.RAST.CDS.590 or Psychrobacter_sp._A1_bc48__testmultiplegenomes.RAST.CDS.1048 or Psychrobacter_sp._A1_bc48__testmultiplegenomes.RAST.CDS.3009 or Psychrobacter_sp._A1_bc48__testmultiplegenomes.RAST.CDS.2133)